Transport, Inner Membrane in Comamonas terrigena NBRC 13299 (part 1 of 2)
Subsystem of EMBL GEMs Comamonas terrigena NBRC 13299, a genome-scale metabolic model of Comamonas terrigena NBRC 13299. It holds 173 reactions and 109 genes.
The model file names no subsystems; reactions are grouped by the subsystem or pathway that their identifiers have in BiGG, VMH, KEGG or MetaCyc, so a group may be only a fragment of its pathway.

1. 1,2 diacylglycerol transport via flipping (periplasm to cytoplasm, n-C16:1)
   1,2-Diacyl-sn-glycerol (dihexadec-9-enoyl, n-C16:1) [periplasm] → 1,2-Diacyl-sn-glycerol (dihexadec-9-enoyl, n-C16:1) [cytosol]

2. 2-Acyl-sn-glycero-3-phosphatidate (n-C12:0) transporter via facilitated diffusion (periplasm)
   2-dodecanoyl-sn-glycerol 3-phosphate [periplasm] → 2-dodecanoyl-sn-glycerol 3-phosphate [cytosol]
   Genes: lplT [WP_066538773_1]

3. 2-Acyl-sn-glycero-3-phosphatidate (n-C14:0) transporter via facilitated diffusion (periplasm)
   2-tetradecanoyl-sn-glycerol 3-phosphate [periplasm] → 2-tetradecanoyl-sn-glycerol 3-phosphate [cytosol]
   Genes: lplT [WP_066538773_1]

4. 2-Acyl-sn-glycero-3-phosphatidate (n-C14:1) transporter via facilitated diffusion (periplasm)
   2-tetradec-7-enoyl-sn-glycerol 3-phosphate [periplasm] → 2-tetradec-7-enoyl-sn-glycerol 3-phosphate [cytosol]
   Genes: lplT [WP_066538773_1]

5. 2-Acyl-sn-glycero-3-phosphatidate (n-C16:0) transporter via facilitated diffusion (periplasm)
   2-hexadecanoyl-sn-glycerol 3-phosphate [periplasm] → 2-hexadecanoyl-sn-glycerol 3-phosphate [cytosol]
   Genes: lplT [WP_066538773_1]

6. 2-Acyl-sn-glycero-3-phosphatidate (n-C16:1) transporter via facilitated diffusion (periplasm)
   2-hexadec-9-enoyl-sn-glycerol 3-phosphate [periplasm] → 2-hexadec-9-enoyl-sn-glycerol 3-phosphate [cytosol]
   Genes: lplT [WP_066538773_1]

7. 2-Acyl-sn-glycero-3-phosphatidate (n-C18:0) transporter via facilitated diffusion (periplasm)
   2-octadecanoyl-sn-glycerol 3-phosphate [periplasm] → 2-octadecanoyl-sn-glycerol 3-phosphate [cytosol]
   Genes: lplT [WP_066538773_1]

8. 2-Acyl-sn-glycero-3-phosphatidate (n-C18:1) transporter via facilitated diffusion (periplasm)
   2-octadec-11-enoyl-sn-glycerol 3-phosphate [periplasm] → 2-octadec-11-enoyl-sn-glycerol 3-phosphate [cytosol]
   Genes: lplT [WP_066538773_1]

9. 2-Acyl-sn-glycero-3-phosphoethanolamine (n-C12:0) transporter via facilitated diffusion (periplasm)
   2-Acyl-sn-glycero-3-phosphoethanolamine (n-C12:0) [periplasm] → 2-Acyl-sn-glycero-3-phosphoethanolamine (n-C12:0) [cytosol]
   Genes: lplT [WP_066538773_1]

10. 2-Acyl-sn-glycero-3-phosphoethanolamine (n-C14:0) transporter via facilitated diffusion (periplasm)
   2-Acyl-sn-glycero-3-phosphoethanolamine (n-C14:0) [periplasm] → 2-Acyl-sn-glycero-3-phosphoethanolamine (n-C14:0) [cytosol]
   Genes: lplT [WP_066538773_1]

11. 2-Acyl-sn-glycero-3-phosphoethanolamine (n-C14:1) transporter via facilitated diffusion (periplasm)
   2-Acyl-sn-glycero-3-phosphoethanolamine (n-C14:1) [periplasm] → 2-Acyl-sn-glycero-3-phosphoethanolamine (n-C14:1) [cytosol]
   Genes: lplT [WP_066538773_1]

12. 2-Acyl-sn-glycero-3-phosphoethanolamine (n-C16:0) transporter via facilitated diffusion (periplasm)
   2-Acyl-sn-glycero-3-phosphoethanolamine (n-C16:0) [periplasm] → 2-Acyl-sn-glycero-3-phosphoethanolamine (n-C16:0) [cytosol]
   Genes: lplT [WP_066538773_1]

13. 2-Acyl-sn-glycero-3-phosphoethanolamine (n-C16:1) transporter via facilitated diffusion (periplasm)
   2-Acyl-sn-glycero-3-phosphoethanolamine (n-C16:1) [periplasm] → 2-Acyl-sn-glycero-3-phosphoethanolamine (n-C16:1) [cytosol]
   Genes: lplT [WP_066538773_1]

14. 2-Acyl-sn-glycero-3-phosphoethanolamine (n-C18:0) transporter via facilitated diffusion (periplasm)
   2-Acyl-sn-glycero-3-phosphoethanolamine (n-C18:0) [periplasm] → 2-Acyl-sn-glycero-3-phosphoethanolamine (n-C18:0) [cytosol]
   Genes: lplT [WP_066538773_1]

15. 2-Acyl-sn-glycero-3-phosphoethanolamine (n-C18:1) transporter via facilitated diffusion (periplasm)
   2-Acyl-sn-glycero-3-phosphoethanolamine (n-C18:1) [periplasm] → 2-Acyl-sn-glycero-3-phosphoethanolamine (n-C18:1) [cytosol]
   Genes: lplT [WP_066538773_1]

16. 2-Acyl-sn-glycero-3-phosphoglycerol (n-C12:0) transporter via facilitated diffusion (periplasm)
   2-Acyl-sn-glycero-3-phosphoglycerol (n-C12:0) [periplasm] → 2-Acyl-sn-glycero-3-phosphoglycerol (n-C12:0) [cytosol]
   Genes: lplT [WP_066538773_1]

17. 2-Acyl-sn-glycero-3-phosphoglycerol (n-C14:0) transporter via facilitated diffusion (periplasm)
   2-Acyl-sn-glycero-3-phosphoglycerol (n-C14:0) [periplasm] → 2-Acyl-sn-glycero-3-phosphoglycerol (n-C14:0) [cytosol]
   Genes: lplT [WP_066538773_1]

18. 2-Acyl-sn-glycero-3-phosphoglycerol (n-C14:1) transporter via facilitated diffusion (periplasm)
   2-Acyl-sn-glycero-3-phosphoglycerol (n-C14:1) [periplasm] → 2-Acyl-sn-glycero-3-phosphoglycerol (n-C14:1) [cytosol]
   Genes: lplT [WP_066538773_1]

19. 2-Acyl-sn-glycero-3-phosphoglycerol (n-C16:0) transporter via facilitated diffusion (periplasm)
   2-Acyl-sn-glycero-3-phosphoglycerol (n-C16:0) [periplasm] → 2-Acyl-sn-glycero-3-phosphoglycerol (n-C16:0) [cytosol]
   Genes: lplT [WP_066538773_1]

20. 2-Acyl-sn-glycero-3-phosphoglycerol (n-C16:1) transporter via facilitated diffusion (periplasm)
   2-Acyl-sn-glycero-3-phosphoglycerol (n-C16:1) [periplasm] → 2-Acyl-sn-glycero-3-phosphoglycerol (n-C16:1) [cytosol]
   Genes: lplT [WP_066538773_1]

21. 2-Acyl-sn-glycero-3-phosphoglycerol (n-C18:0) transporter via facilitated diffusion (periplasm)
   2-Acyl-sn-glycero-3-phosphoglycerol (n-C18:0) [periplasm] → 2-Acyl-sn-glycero-3-phosphoglycerol (n-C18:0) [cytosol]
   Genes: lplT [WP_066538773_1]

22. 2-Acyl-sn-glycero-3-phosphoglycerol (n-C18:1) transporter via facilitated diffusion (periplasm)
   2-Acyl-sn-glycero-3-phosphoglycerol (n-C18:1) [periplasm] → 2-Acyl-sn-glycero-3-phosphoglycerol (n-C18:1) [cytosol]
   Genes: lplT [WP_066538773_1]

23. 2DHGLCNkt tpp
   H+ [periplasm] + 2-Dehydro-D-gluconate [periplasm] → H+ [cytosol] + 2-Dehydro-D-gluconate [cytosol]

24. 3OXOADPt LPAREN pp RPAREN
   H+ [periplasm] + 3-Oxoadipate [periplasm] ⇌ H+ [cytosol] + 3-Oxoadipate [cytosol]

25. 4 hydroxyphenylacetate transport in via proton symport periplasm
   H+ [periplasm] + 4-Hydroxyphenylacetate [periplasm] → H+ [cytosol] + 4-Hydroxyphenylacetate [cytosol]
   Genes: CT3_RS07085 [WP_066535739_1] or WP_066541446.1

26. Acetate reversible transport via proton symport (periplasm)
   Acetate [periplasm] + H+ [periplasm] ⇌ Acetate [cytosol] + H+ [cytosol]
   Genes: CT3_RS06140 [WP_066539504_1]

27. Na+/Acetate symport (periplasm)
   Acetate [periplasm] + Sodium [periplasm] ⇌ Acetate [cytosol] + Sodium [cytosol]
   Genes: CT3_RS06140 [WP_066539504_1] or CT3_RS02570 [WP_066539984_1]

28. L-alanine transport via ABC system (periplasm)
   ATP [cytosol] + H2O [cytosol] + L-Alanine [periplasm] → ADP [cytosol] + L-Alanine [cytosol] + H+ [cytosol] + Phosphate [cytosol]
   Genes: (CT3_RS11935 [WP_066532757_1] and CT3_RS12005 [WP_066532786_1] and CT3_RS12015 [WP_066532793_1] and livG [WP_066532795_1] and CT3_RS12025 [WP_066533337_1]) or (CT3_RS12005 [WP_066532786_1] and livH [WP_066532790_1] and CT3_RS12015 [WP_066532793_1] and livG [WP_066532795_1] and CT3_RS12025 [WP_066533337_1]) or (CT3_RS12005 [WP_066532786_1] and livH [WP_066532790_1] and livG [WP_066532795_1] and CT3_RS12025 [WP_066533337_1] and CT3_RS00625 [WP_066538702_1])

29. D-alanyl-D-alanine (DalaDala) transport via ABC system (periplasm)
   ATP [cytosol] + H2O [cytosol] + D-Alanyl-D-alanine [periplasm] → ADP [cytosol] + D-Alanyl-D-alanine [cytosol] + H+ [cytosol] + Phosphate [cytosol]
   Genes: (CT3_RS08390 [WP_066535015_1] and CT3_RS03940 [WP_066540626_1] and CT3_RS03945 [WP_066540628_1] and CT3_RS03950 [WP_066540630_1] and CT3_RS02800 [WP_083520570_1]) or (CT3_RS20890 [WP_066538257_1] and CT3_RS20895 [WP_066538260_1] and CT3_RS03940 [WP_066540626_1] and CT3_RS18800 [WP_066541067_1] and CT3_RS18805 [WP_066541069_1]) or (CT3_RS20895 [WP_066538260_1] and CT3_RS03940 [WP_066540626_1] and CT3_RS03945 [WP_066540628_1] and CT3_RS18800 [WP_066541067_1] and CT3_RS18805 [WP_066541069_1]) or (CT3_RS20895 [WP_066538260_1] and CT3_RS03940 [WP_066540626_1] and CT3_RS03945 [WP_066540628_1] and CT3_RS18805 [WP_066541069_1] and CT3_RS02800 [WP_083520570_1]) or (CT3_RS03295 [WP_066540308_1] and CT3_RS03940 [WP_066540626_1] and CT3_RS03945 [WP_066540628_1] and CT3_RS03950 [WP_066540630_1] and CT3_RS02800 [WP_083520570_1]) or (CT3_RS03940 [WP_066540626_1] and CT3_RS03945 [WP_066540628_1] and CT3_RS03950 [WP_066540630_1] and CT3_RS18800 [WP_066541067_1] and CT3_RS18805 [WP_066541069_1])

30. L-alanine transport in via proton symport (periplasm)
   L-Alanine [periplasm] + H+ [periplasm] → L-Alanine [cytosol] + H+ [cytosol]
   Genes: cycA [WP_066538093_1]

31. L-asparagine reversible transport via proton symport (periplasm)
   L-Asparagine [periplasm] + H+ [periplasm] ⇌ L-Asparagine [cytosol] + H+ [cytosol]

32. Arsenite transporter via sodium antiport (periplasm)
   Arsenite [cytosol] + Sodium [periplasm] → Sodium [cytosol] + Arsenite [periplasm]
   Genes: arsB [WP_083520254_1]

33. Arsenite efflux via ATP hydrolysis (periplasm), EC 3.6.3.16
   Arsenite [cytosol] + ATP [cytosol] + H2O [cytosol] → ADP [cytosol] + H+ [cytosol] + Phosphate [cytosol] + Arsenite [periplasm]
   Genes: CT3_RS11355 [WP_066532441_1]

34. L-aspartate transport via ABC system (periplasm), EC 3.6.3.21
   ATP [cytosol] + H2O [cytosol] + L-Aspartate [periplasm] → ADP [cytosol] + L-Aspartate [cytosol] + H+ [cytosol] + Phosphate [cytosol]
   Genes: (CT3_RS16695 [WP_066536829_1] and CT3_RS00215 [WP_066538552_1] and CT3_RS18325 [WP_066540905_1] and CT3_RS18335 [WP_066540907_1]) or (CT3_RS00215 [WP_066538552_1] and CT3_RS18325 [WP_066540905_1] and CT3_RS18330 [WP_066540906_1] and CT3_RS18335 [WP_066540907_1])

35. Beta-alanine transport in via proton symport (periplasm)
   Beta-Alanine [periplasm] + H+ [periplasm] → Beta-Alanine [cytosol] + H+ [cytosol]
   Genes: cycA [WP_066538093_1]

36. Butanesulfonate transport via ABC system (periplasm)
   ATP [cytosol] + H2O [cytosol] + Butanesulfonate [periplasm] → ADP [cytosol] + Butanesulfonate [cytosol] + H+ [cytosol] + Phosphate [cytosol]
   Genes: CT3_RS08620 [WP_066534916_1] and CT3_RS16540 [WP_066536701_1] and CT3_RS15495 [WP_083520304_1]

37. Butyrate transport via proton symport, reversible (periplasm)
   Butyrate (n-C4:0) [periplasm] + H+ [periplasm] ⇌ Butyrate (n-C4:0) [cytosol] + H+ [cytosol]
   Genes: CT3_RS06140 [WP_066539504_1]

38. Butyrate transport via sodium symport (periplasm)
   Butyrate (n-C4:0) [periplasm] + Sodium [periplasm] → Butyrate (n-C4:0) [cytosol] + Sodium [cytosol]
   Genes: CT3_RS06140 [WP_066539504_1]

39. Calcium transport via ABC system (periplasm), EC 3.6.3.8
   ATP [cytosol] + H2O [cytosol] + Calcium [periplasm] → ADP [cytosol] + Calcium [cytosol] + H+ [cytosol] + Phosphate [cytosol]
   Genes: CT3_RS08175 [WP_066535140_1]

40. L-Cysteinylglycine (Cys-Gly) transport via ABC system (periplasm)
   ATP [cytosol] + H2O [cytosol] + Cys-Gly [periplasm] → ADP [cytosol] + Cys-Gly [cytosol] + H+ [cytosol] + Phosphate [cytosol]
   Genes: (CT3_RS08390 [WP_066535015_1] and CT3_RS03940 [WP_066540626_1] and CT3_RS03945 [WP_066540628_1] and CT3_RS03950 [WP_066540630_1] and CT3_RS02800 [WP_083520570_1]) or (CT3_RS20890 [WP_066538257_1] and CT3_RS20895 [WP_066538260_1] and CT3_RS03940 [WP_066540626_1] and CT3_RS18800 [WP_066541067_1] and CT3_RS18805 [WP_066541069_1]) or (CT3_RS20895 [WP_066538260_1] and CT3_RS03940 [WP_066540626_1] and CT3_RS03945 [WP_066540628_1] and CT3_RS18800 [WP_066541067_1] and CT3_RS18805 [WP_066541069_1]) or (CT3_RS20895 [WP_066538260_1] and CT3_RS03940 [WP_066540626_1] and CT3_RS03945 [WP_066540628_1] and CT3_RS18805 [WP_066541069_1] and CT3_RS02800 [WP_083520570_1]) or (CT3_RS03295 [WP_066540308_1] and CT3_RS03940 [WP_066540626_1] and CT3_RS03945 [WP_066540628_1] and CT3_RS03950 [WP_066540630_1] and CT3_RS02800 [WP_083520570_1]) or (CT3_RS03940 [WP_066540626_1] and CT3_RS03945 [WP_066540628_1] and CT3_RS03950 [WP_066540630_1] and CT3_RS18800 [WP_066541067_1] and CT3_RS18805 [WP_066541069_1])

41. CO2 transporter via diffusion (periplasm)
   CO2 [periplasm] ⇌ CO2 [cytosol]
   Genes: none (spontaneous)

42. L-carnitine transport via ABC system (periplasm)
   ATP [cytosol] + H2O [cytosol] + L-Carnitine [periplasm] → ADP [cytosol] + L-Carnitine [cytosol] + H+ [cytosol] + Phosphate [cytosol]
   Genes: WP_066535529.1 and WP_083520393.1 and WP_083520413.1

43. L-carnitine outward transport (H+ antiport)
   L-Carnitine [periplasm] + H+ [periplasm] ⇌ L-Carnitine [cytosol] + H+ [cytosol]
   Genes: CT3_RS02580 [WP_066539990_1] or CT3_RS03630 [WP_066540472_1]

44. D-carnitine transport via ABC system (periplasm)
   ATP [cytosol] + H2O [cytosol] + D-Carnitine [periplasm] → ADP [cytosol] + D-Carnitine [cytosol] + H+ [cytosol] + Phosphate [cytosol]
   Genes: WP_066535529.1 and WP_083520393.1 and WP_083520413.1

45. D-carnitine outward transport (H+ antiport)
   D-Carnitine [periplasm] + H+ [periplasm] ⇌ D-Carnitine [cytosol] + H+ [cytosol]
   Genes: CT3_RS02580 [WP_066539990_1] or CT3_RS03630 [WP_066540472_1]

46. Crotonobetaine transport via ABC system (periplasm)
   ATP [cytosol] + H2O [cytosol] + Crotonobetaine [periplasm] → ADP [cytosol] + Crotonobetaine [cytosol] + H+ [cytosol] + Phosphate [cytosol]
   Genes: WP_066535529.1 and WP_083520393.1 and WP_083520413.1

47. Cronobetaine outward transport (H+ antiport)
   Crotonobetaine [periplasm] + H+ [periplasm] ⇌ Crotonobetaine [cytosol] + H+ [cytosol]
   Genes: CT3_RS02580 [WP_066539990_1] or CT3_RS03630 [WP_066540472_1]

48. Cyanate transport via proton symport (periplasm)
   Cyanate [periplasm] + H+ [periplasm] → Cyanate [cytosol] + H+ [cytosol]
   Genes: CT3_RS11810 [WP_066532683_1]

49. D-alanine transport in via proton symport (periplasm)
   D-Alanine [periplasm] + H+ [periplasm] → D-Alanine [cytosol] + H+ [cytosol]
   Genes: cycA [WP_066538093_1]

50. D-lactate transport via proton symport (periplasm)
   H+ [periplasm] + D-Lactate [periplasm] ⇌ H+ [cytosol] + D-Lactate [cytosol]
   Genes: CT3_RS05365 [WP_066539352_1]

51. D-serine transport in via proton symport (periplasm)
   H+ [periplasm] + D-Serine [periplasm] → H+ [cytosol] + D-Serine [cytosol]
   Genes: cycA [WP_066538093_1]

52. Ethanol reversible transport via diffusion (periplasm)
   Ethanol [periplasm] ⇌ Ethanol [cytosol]
   Genes: none (spontaneous)

53. Fatty-acid--CoA ligase (isobutanoate transport via vectoral Co-A coupling)
   ATP [cytosol] + CoA [cytosol] + H+ [periplasm] + Isobutyrate [periplasm] → AMP [cytosol] + H+ [cytosol] + Diphosphate [cytosol] + Isobutyryl-CoA [cytosol]

54. Iron (II) transport via ABC system (GTP) (periplasm)
   GTP [cytosol] + H2O [cytosol] + Fe2+ [periplasm] → Fe2+ [cytosol] + GDP [cytosol] + H+ [cytosol] + Phosphate [cytosol]
   Genes: WP_083520452.1

55. Iron (III) transport via ABC system (GTP) (periplasm)
   GTP [cytosol] + H2O [cytosol] + Fe3+ [periplasm] → Fe3+ [cytosol] + GDP [cytosol] + H+ [cytosol] + Phosphate [cytosol]
   Genes: WP_083520452.1

56. Enterochelin transport2 via ABC system periplasm
   ATP [cytosol] + Enterochelin [cytosol] + H2O [cytosol] → ADP [cytosol] + H+ [cytosol] + Phosphate [cytosol] + Enterochelin [periplasm]
   Genes: CT3_RS18220 [WP_066541996_1]

57. Enterochelin transport (secretion)
   Enterochelin [cytosol] + H+ [periplasm] → H+ [cytosol] + Enterochelin [periplasm]
   Genes: WP_083520539.1

58. Formamide transport
   Formamide [cytosol] ⇌ Formamide [periplasm]

59. Sn-glycerol-3-phosphocholine transport via ABC system (periplasm)
   ATP [cytosol] + H2O [cytosol] + Sn-Glycero-3-phosphocholine [periplasm] → ADP [cytosol] + Sn-Glycero-3-phosphocholine [cytosol] + H+ [cytosol] + Phosphate [cytosol]
   Genes: (CT3_RS17470 [WP_066537247_1] and ugpE [WP_066540570_1] and ugpA [WP_066540573_1] and ugpB [WP_066540576_1]) or (CT3_RS03825 [WP_066540567_1] and ugpE [WP_066540570_1] and ugpA [WP_066540573_1] and ugpB [WP_066540576_1])

60. Sn-glycerol-3-phosphoethanolamine transport via ABC system (periplasm)
   ATP [cytosol] + H2O [cytosol] + Sn-Glycero-3-phosphoethanolamine [periplasm] → ADP [cytosol] + Sn-Glycero-3-phosphoethanolamine [cytosol] + H+ [cytosol] + Phosphate [cytosol]
   Genes: (CT3_RS17470 [WP_066537247_1] and ugpE [WP_066540570_1] and ugpA [WP_066540573_1] and ugpB [WP_066540576_1]) or (CT3_RS03825 [WP_066540567_1] and ugpE [WP_066540570_1] and ugpA [WP_066540573_1] and ugpB [WP_066540576_1])

61. Sn-glycerol-3-phosphoglycerol transport via ABC system (periplasm)
   ATP [cytosol] + H2O [cytosol] + Glycerophosphoglycerol [periplasm] → ADP [cytosol] + Glycerophosphoglycerol [cytosol] + H+ [cytosol] + Phosphate [cytosol]
   Genes: (CT3_RS17470 [WP_066537247_1] and ugpE [WP_066540570_1] and ugpA [WP_066540573_1] and ugpB [WP_066540576_1]) or (CT3_RS03825 [WP_066540567_1] and ugpE [WP_066540570_1] and ugpA [WP_066540573_1] and ugpB [WP_066540576_1])

62. Sn-glycerol-3-phosphoethanolamine transport via ABC system (periplasm)
   ATP [cytosol] + H2O [cytosol] + Sn-Glycero-3-phospho-1-inositol [periplasm] → ADP [cytosol] + Sn-Glycero-3-phospho-1-inositol [cytosol] + H+ [cytosol] + Phosphate [cytosol]
   Genes: (CT3_RS17470 [WP_066537247_1] and ugpE [WP_066540570_1] and ugpA [WP_066540573_1] and ugpB [WP_066540576_1]) or (CT3_RS03825 [WP_066540567_1] and ugpE [WP_066540570_1] and ugpA [WP_066540573_1] and ugpB [WP_066540576_1])

63. Sn-glycerol-3-phosphoserine transport via ABC system (periplasm)
   ATP [cytosol] + H2O [cytosol] + Glycerophosphoserine [periplasm] → ADP [cytosol] + Glycerophosphoserine [cytosol] + H+ [cytosol] + Phosphate [cytosol]
   Genes: (CT3_RS17470 [WP_066537247_1] and ugpE [WP_066540570_1] and ugpA [WP_066540573_1] and ugpB [WP_066540576_1]) or (CT3_RS03825 [WP_066540567_1] and ugpE [WP_066540570_1] and ugpA [WP_066540573_1] and ugpB [WP_066540576_1])

64. D-gluconate transport via proton symport, reversible (periplasm)
   D-Gluconate [periplasm] + H+ [periplasm] ⇌ D-Gluconate [cytosol] + H+ [cytosol]
   Genes: CT3_RS15475 [WP_066534083_1] or CT3_RS20785 [WP_066538199_1]

65. L-glutamine transport via ABC system (periplasm), EC 3.6.3.21
   ATP [cytosol] + H2O [cytosol] + L-Glutamine [periplasm] → ADP [cytosol] + L-Glutamine [cytosol] + H+ [cytosol] + Phosphate [cytosol]
   Genes: CT3_RS01070 [WP_066538844_1] and CT3_RS03415 [WP_066540365_1]

66. L-glutamate transport via ABC system (periplasm), EC 3.6.3.21
   ATP [cytosol] + H2O [cytosol] + L-Glutamate [periplasm] → ADP [cytosol] + L-Glutamate [cytosol] + H+ [cytosol] + Phosphate [cytosol]
   Genes: (CT3_RS16695 [WP_066536829_1] and CT3_RS00215 [WP_066538552_1] and CT3_RS18325 [WP_066540905_1] and CT3_RS18335 [WP_066540907_1]) or (CT3_RS00215 [WP_066538552_1] and CT3_RS18325 [WP_066540905_1] and CT3_RS18330 [WP_066540906_1] and CT3_RS18335 [WP_066540907_1])

67. Na+/glutamate symport (periplasm)
   L-Glutamate [periplasm] + Sodium [periplasm] → L-Glutamate [cytosol] + Sodium [cytosol]
   Genes: WP_066541812.1

68. Sn-Glycerol 2-phosphate transport via ABC system (periplasm)
   ATP [cytosol] + H2O [cytosol] + Glycerol 2-phosphate [periplasm] → ADP [cytosol] + Glycerol 2-phosphate [cytosol] + H+ [cytosol] + Phosphate [cytosol]
   Genes: (CT3_RS17470 [WP_066537247_1] and ugpE [WP_066540570_1] and ugpA [WP_066540573_1] and ugpB [WP_066540576_1]) or (CT3_RS03825 [WP_066540567_1] and ugpE [WP_066540570_1] and ugpA [WP_066540573_1] and ugpB [WP_066540576_1])

69. Sn-Glycerol 3-phosphate transport via ABC system (periplasm), EC 3.6.3.20
   ATP [cytosol] + H2O [cytosol] + Glycerol 3-phosphate [periplasm] → ADP [cytosol] + Glycerol 3-phosphate [cytosol] + H+ [cytosol] + Phosphate [cytosol]
   Genes: (CT3_RS17470 [WP_066537247_1] and ugpE [WP_066540570_1] and ugpA [WP_066540573_1] and ugpB [WP_066540576_1]) or (CT3_RS03825 [WP_066540567_1] and ugpE [WP_066540570_1] and ugpA [WP_066540573_1] and ugpB [WP_066540576_1])

70. Glycolate transport via proton symport, reversible (periplasm)
   Glycolate [periplasm] + H+ [periplasm] ⇌ Glycolate [cytosol] + H+ [cytosol]
   Genes: CT3_RS05365 [WP_066539352_1]

71. Glycolate transport via sodium symport (periplasm)
   Glycolate [periplasm] + Sodium [periplasm] → Glycolate [cytosol] + Sodium [cytosol]
   Genes: CT3_RS02570 [WP_066539984_1]

72. Glycerol transport via channel (periplasm)
   Glycerol [cytosol] ⇌ Glycerol [periplasm]
   Genes: none (spontaneous)

73. Glycine transport in via proton symport (periplasm)
   Glycine [periplasm] + H+ [periplasm] → Glycine [cytosol] + H+ [cytosol]
   Genes: cycA [WP_066538093_1]

74. Guanine transport via diffusion (periplasm)
   Guanine [periplasm] ⇌ Guanine [cytosol]

75. H2O transport via diffusion (periplasm)
   H2O [periplasm] ⇌ H2O [cytosol]
   Genes: aqpZ [WP_066541559_1] (can also be spontaneous)

76. L-histidine transport via ABC system (periplasm), EC 3.6.3.21
   ATP [cytosol] + H2O [cytosol] + L-Histidine [periplasm] → ADP [cytosol] + H+ [cytosol] + L-Histidine [cytosol] + Phosphate [cytosol]
   Genes: CT3_RS01070 [WP_066538844_1] and CT3_RS03415 [WP_066540365_1]

77. L-histidine reversible transport via proton symport (periplasm)
   H+ [periplasm] + L-Histidine [periplasm] ⇌ H+ [cytosol] + L-Histidine [cytosol]
   Genes: CT3_RS16315 [WP_066536571_1]

78. L-idonate transport via proton symport, reversible (periplasm), EC 3.6.3
   H+ [periplasm] + L-Idonate [periplasm] ⇌ H+ [cytosol] + L-Idonate [cytosol]
   Genes: CT3_RS15475 [WP_066534083_1]

79. L-isoleucine transport via ABC system (periplasm)
   ATP [cytosol] + H2O [cytosol] + L-Isoleucine [periplasm] → ADP [cytosol] + H+ [cytosol] + L-Isoleucine [cytosol] + Phosphate [cytosol]
   Genes: (CT3_RS11935 [WP_066532757_1] and CT3_RS12005 [WP_066532786_1] and CT3_RS12015 [WP_066532793_1] and livG [WP_066532795_1] and CT3_RS12025 [WP_066533337_1]) or (CT3_RS12005 [WP_066532786_1] and livH [WP_066532790_1] and CT3_RS12015 [WP_066532793_1] and livG [WP_066532795_1] and CT3_RS12025 [WP_066533337_1]) or (CT3_RS12005 [WP_066532786_1] and livH [WP_066532790_1] and livG [WP_066532795_1] and CT3_RS12025 [WP_066533337_1] and CT3_RS00625 [WP_066538702_1]) or (WP_066536522.1 and CT3_RS04630 [WP_066539694_1] and CT3_RS04625 [WP_066539696_1] and CT3_RS19105 [WP_066541171_1] and CT3_RS01835 [WP_066541652_1])

80. L-isoleucine reversible transport via proton symport (periplasm)
   H+ [periplasm] + L-Isoleucine [periplasm] ⇌ H+ [cytosol] + L-Isoleucine [cytosol]
   Genes: brnQ [WP_066539705_1]

81. KDO(2)-lipid IV A transport via ABC system (periplasm)
   ATP [cytosol] + H2O [cytosol] + KDO(2)-lipid IV(A) [cytosol] → ADP [cytosol] + H+ [cytosol] + Phosphate [cytosol] + KDO(2)-lipid IV(A) [periplasm]
   Genes: msbA [WP_066532988_1] or CT3_RS03105 [WP_066540236_1]

82. L-leucine transport via ABC system (periplasm)
   ATP [cytosol] + H2O [cytosol] + L-Leucine [periplasm] → ADP [cytosol] + H+ [cytosol] + L-Leucine [cytosol] + Phosphate [cytosol]
   Genes: (livH [WP_066532790_1] and CT3_RS12015 [WP_066532793_1] and livG [WP_066532795_1] and CT3_RS12025 [WP_066533337_1]) or (CT3_RS11935 [WP_066532757_1] and CT3_RS12005 [WP_066532786_1] and CT3_RS12015 [WP_066532793_1] and livG [WP_066532795_1] and CT3_RS12025 [WP_066533337_1]) or (CT3_RS12005 [WP_066532786_1] and livH [WP_066532790_1] and CT3_RS12015 [WP_066532793_1] and livG [WP_066532795_1] and CT3_RS12025 [WP_066533337_1]) or (CT3_RS12005 [WP_066532786_1] and livH [WP_066532790_1] and livG [WP_066532795_1] and CT3_RS12025 [WP_066533337_1] and CT3_RS00625 [WP_066538702_1]) or (WP_066536522.1 and CT3_RS04630 [WP_066539694_1] and CT3_RS04625 [WP_066539696_1] and CT3_RS19105 [WP_066541171_1] and CT3_RS01835 [WP_066541652_1])

83. L-leucine reversible transport via proton symport (periplasm)
   H+ [periplasm] + L-Leucine [periplasm] ⇌ H+ [cytosol] + L-Leucine [cytosol]
   Genes: brnQ [WP_066539705_1]

84. L-lactate reversible transport via proton symport (periplasm)
   H+ [periplasm] + L-Lactate [periplasm] ⇌ H+ [cytosol] + L-Lactate [cytosol]
   Genes: CT3_RS05365 [WP_066539352_1]

85. Methanol reversible transport via diffusion (periplasm)
   Methanol [periplasm] ⇌ Methanol [cytosol]
   Genes: none (spontaneous)

86. Methanesulfonate transport via ABC system (periplasm)
   ATP [cytosol] + H2O [cytosol] + Methanesulfonate [periplasm] → ADP [cytosol] + H+ [cytosol] + Methanesulfonate [cytosol] + Phosphate [cytosol]
   Genes: CT3_RS15490 [WP_066534091_1] and CT3_RS15495 [WP_083520304_1] and CT3_RS15500 [WP_083520305_1]